Reactions with no subsystem in Enterococcus faecium E4215
Subsystem of AGORA2 Enterococcus faecium E4215, a genome-scale metabolic model of Enterococcus faecium E4215, version 2.01. It holds 6 reactions and 6 genes.

reaction | equation | compartment | EC | gene rule | PMID
ATP synthase (four protons for one ATP) | ADP [cytosol] + 4 H+ [extracellular space] + phosphate [cytosol] -> ATP [cytosol] + H2O [cytosol] + 3 H+ [cytosol] | several | 3.6.3.14 | unknown gene and OKY_RS07870 and OKY_RS07875 and unknown genes and OKY_RS07860 and OKY_RS07865 and unknown gene and OKY_RS07880 | -
frdo | Reduced ferredoxin + NADP+ -> Oxidized ferredoxin + H+ + NADPH | cytosol | 1.18.1.2 | - | -
NADH dehydrogenase (menaquinone-8 & 0 protons) | H+ + Menaquinone 8 + NADH -> Menaquinol 8 + NAD+ | cytosol | 1.6.5.3 | OKY_RS16100 | -
NADH dehydrogenase (ubiquinone-8 ) | H+ + NADH + Ubiquinone-8 -> NAD+ + Ubiquinol-8 | cytosol | 1.6.5.3 | OKY_RS16100 | -
NADH dehydrogenase (demethylmenaquinone-8 & 0 protons) | 2-Demethylmenaquinone 8 + H+ + NADH -> 2-Demethylmenaquinol 8 + NAD+ | cytosol | 1.6.5.3 | OKY_RS16100 | -
bio1 | 0.0079397 10-Formyltetrahydrofolate + 0.0079397 2-Demethylmenaquinone 8 + 0.0079397 5-Methyltetrahydrofolate + 0.0079397 acyl carrier protein + 0.0018061 Peptidoglycan polymer (n subunits) + 0.0079397 Adenosylcobalamin + 0.0018061 Anteisoheptadecanoyllipoteichoic acid (n=24), linked, unsubstituted + 0.0018061 Anteisoheptadecanoyllipoteichoic acid (n=24), linked, N-acetyl-D-glucosamine + 0.0018061 Anteisoheptadecanoyllipoteichoic acid (n=24), linked, D-alanine substituted + 0.0018061 Anteisoheptadecanoyllipoteichoic acid (n=24), linked, glucose substituted + 0.26756 L-alanine + 0.0079397 S-Adenosyl-L-methionine + 0.1934 L-arginine + 0.14833 L-asparagine + 0.14833 L-aspartate + 41.2914 ATP + 0.0079397 calcium(2+) + 0.0079397 Chloride + 0.0085871 cardiolipin (tetraoctadecanoyl, n-C18:0) + 0.0085871 cardiolipin (14-methyl-hexadecanoyl, anteiso-C17) + 0.0085871 cardiolipin (15-methyl-hexadecanoyl, iso-C17) + 0.0079397 CoA + 0.0079397 Co2+ + 0.026124 CTP + 0.0079397 Cu2+ + 0.056954 L-cysteine + 0.016314 dATP + 0.010562 dCTP + 0.010562 dGTP + DNA replication + 0.016314 dTTP + 0.0079397 FAD + 0.0079397 Fe2+ + 0.0079397 Fe3+ + 0.261 L-glutamine + 0.261 L-glutamate + 0.40933 Glycine + 0.0018061 glycerol teichoic acid (n=45), linked, unsubstituted + 0.0018061 glycerol teichoic acid (n=45), linked, D-ala substituted + 0.0018061 glycerol teichoic acid (n=45), linked, glucose substituted + 0.0079397 Reduced glutathione + 0.042403 GTP + 41.257 H+ + 0.081948 L-histidine + 0.0018061 Isoheptadecanoyllipoteichoic acid (n=24), linked, unsubstituted + 0.0018061 Isoheptadecanoyllipoteichoic acid (n=24), linked, N-acetyl-D-glucosamine + 0.0018061 Isoheptadecanoyllipoteichoic acid (n=24), linked, D-alanine substituted + 0.0018061 Isoheptadecanoyllipoteichoic acid (n=24), linked, glucose substituted + 0.27043 L-isoleucine + 0.0079397 potassium + 0.34746 L-leucine + 0.3237 L-lysine + 0.1135 L-methionine + 0.0079397 magnesium + 0.0079397 Mn2+ + 0.0079397 Menaquinone 8 + 0.0079397 NAD+ + 0.0079397 NADP+ + 0.0085871 phosphatidylethanolamine (dioctadecanoyl, n-C18:0) + 0.0085871 Phosphatidylethanolamine (14-methyl-hexadecanoyl, anteiso-C17) + 0.0085871 Phosphatidylethanolamine (15-methyl-hexadecanoyl, iso-C17) + 0.0085871 Phosphatidylglycerol (dioctadecanoyl, n-C18:0) + 0.0085871 Phosphatidylglycerol (14-methyl-hexadecanoyl, anteiso-C17) + 0.0085871 Phosphatidylglycerol (15-methyl-hexadecanoyl, iso-C17) + 0.17619 L-phenylalanine + 0.0079397 Protoheme + 0.16103 L-proline + Protein biosynthesis + 0.0079397 Putrescine + 0.0079397 Pyridoxal 5-phosphate + 0.0079397 Ubiquinone-8 + 0.0079397 Riboflavin + RNA transcription + 0.21675 L-serine + 0.0079397 Siroheme + 0.0079397 sulfate + 0.0079397 Spermidine + 0.0018061 Stearoyllipoteichoic acid (n=24), linked, unsubstituted + 0.0018061 Stearoyllipoteichoic acid (n=24), linked, N-acetyl-D-glucosamine + 0.0018061 Stearoyllipoteichoic acid (n=24), linked, D-alanine substituted + 0.0018061 Stearoyllipoteichoic acid (n=24), linked, glucose substituted + 0.0018061 minor teichoic acid (acetylgalactosamine glucose phosphate, n=30) + 0.0079397 5,6,7,8-Tetrahydrofolate + 0.0079397 Thiamine diphosphate + 0.18684 L-threonine + 0.054496 L-tryptophan + 0.11104 L-tyrosine + 0.0018061 Undecaprenyl diphosphate + 0.028225 UTP + 0.30772 L-valine + 0.0079397 Zinc -> 0.0072242 Peptidoglycan polymer (n-1 subunits) + 41.257 ADP + 0.0079397 apoprotein + Produced biomass + 0.0079397 Cobinamide + 0.0079397 5,6-Dimethylbenzimidazole + 45.354 H2O + 41.2491 phosphate + 0.1849 Diphosphate | cytosol | - | - | -